Cardiolipin Biosynthesis CL(8:0/a-17:0/a-17:0/20:0) (SMP0418495)

Organism: Mus musculus
Category: Metabolite Pathway / Metabolic

Summary:
Cardiolipin (CL) is an important component of the inner mitochondrial membrane where it constitutes about 20% of the total lipid composition. It is essential for the optimal function of numerous enzymes that are involved in mitochondrial energy metabolism (Wikipedia). Cardiolipin biosynthesis occurs mainly in the mitochondria, but there also exists an alternative synthesis route for CDP-diacylglycerol that takes place in the endoplasmic reticulum. This second route may supplement this pathway. All membrane-localized enzymes are coloured dark green in the image. First, dihydroxyacetone phosphate (or glycerone phosphate) from glycolysis is used by the cytosolic enzyme glycerol-3-phosphate dehydrogenase [NAD(+)] to synthesize sn-glycerol 3-phosphate. Second, the mitochondrial outer membrane enzyme glycerol-3-phosphate acyltransferase esterifies an acyl-group to the sn-1 position of sn-glycerol 3-phosphate to form 1-acyl-sn-glycerol 3-phosphate (lysophosphatidic acid or LPA). Third, the enzyme 1-acyl-sn-glycerol-3-phosphate acyltransferase converts LPA into phosphatidic acid (PA or 1,2-diacyl-sn-glycerol 3-phosphate) by esterifying an acyl-group to the sn-2 position of the glycerol backbone. PA is then transferred to the inner mitochondrial membrane to continue cardiolipin synthesis. Fourth, magnesium-dependent phosphatidate cytidylyltransferase catalyzes the conversion of PA into CDP-diacylglycerol. Fifth, CDP-diacylglycerol--glycerol-3-phosphate 3-phosphatidyltransferase synthesizes phosphatidylglycerophosphate (PGP). Sixth, phosphatidylglycerophosphatase and protein-tyrosine phosphatase dephosphorylates PGP to form phosphatidylglycerol (PG). Last, cardiolipin synthase catalyzes the synthesis of cardiolipin by transferring a phosphatidyl group from a second CDP-diacylglycerol to PG. It requires a divalent metal cation cofactor.

Reactions among these elements:
1. Dihydroxyacetone phosphate + NADH => Glycerol 3-phosphate + NAD; catalyst: Glycerol-3-phosphate dehydrogenase [NAD(+)], cytoplasmic (Gpd1)
2. Octanoyl-CoA + Glycerol 3-phosphate => Coenzyme A + LysoPA(8:0/0:0); catalyst: Glycerol-3-phosphate acyltransferase (Gpam)
3. LysoPA(8:0/0:0) + Anteisoheptadecanoyl-CoA => Coenzyme A + PA(8:0/a-17:0); catalyst: 1-Acyl-sn-glycerol-3-phosphate acyltransferase epsilon

Proteins:
Glycerol-3-phosphate dehydrogenase [NAD(+)], cytoplasmic (Gpd1, P13707); Glycerol-3-phosphate dehydrogenase [NAD(+)], cytoplasmic (Gpd1, Q5DTS5); 1-Acyl-sn-glycerol-3-phosphate acyltransferase epsilon (Agpat5, Q9D1E8); 1-acyl-sn-glycerol-3-phosphate acyltransferase epsilon (Agpat5, Q8CGN6); Phosphatidate cytidylyltransferase 2 (Cds2, Q99L43); Phosphatidate cytidylyltransferase 2 (Cds2, Q6NSU1); CDP-diacylglycerol--glycerol-3-phosphate 3-phosphatidyltransferase, mitochondrial (Pgs1, Q8BHF7); CDP-diacylglycerol--glycerol-3-phosphate 3-phosphatidyltransferase, mitochondrial (Pgs1, Q8R4R7); Phosphatidylglycerophosphatase and protein-tyrosine phosphatase 1 (Ptpmt1, Q66GT5); Phosphatidylglycerophosphatase and protein-tyrosine phosphatase 1 (Ptpmt1, Q9D622); Glycerol-3-phosphate acyltransferase; Cardiolipin synthase

Genes in the diagram:
Gpam, Crls1

Metabolites:
Anteisoheptadecanoyl-CoA; Coenzyme A; Cytidine monophosphate; Cytidine triphosphate; Dihydroxyacetone phosphate; Glycerol 3-phosphate; Hydrogen Ion; LysoPA(8:0/0:0); NAD; NADH; Octanoyl-CoA; PA(8:0/a-17:0); PG(16:0/16:0); Phosphate; Pyrophosphate; Water

References:
PMID 3027100, PMID 3755721, PMID 3015943, PMID 1721057, PMID 16682971, PMID 16141072